One subsystem of AGORA2 Staphylococcus aureus subsp aureus ATCC BAA 39, a genome-scale metabolic model of Staphylococcus aureus subsp aureus ATCC BAA 39, version 2.01: 9 reactions and 14 genes.

reaction | equation | compartment | EC | gene rule | PMID
Acetyl Coenzyme A C-Acetyltransferase | 2 Acetyl-CoA ⇌ Acetoacetyl-CoA + CoA | cytosol | 2.3.1.9 | (HMPREF0783_RS10000 or HMPREF0783_RS09320 or HMPREF0783_RS17385) or (HMPREF0783_RS10000 or HMPREF0783_RS17385) | -
anthranilate synthase | chorismate + L-glutamine → anthranilate + L-glutamate + H+ + Pyruvate | cytosol | 4.1.3.27 | 862516.3.1929_2.peg or 862516.3.1930_1.peg | -
anthranilate phosphoribosyltransferase | anthranilate + 5-Phospho-alpha-D-ribose 1-diphosphate → Diphosphate + N-(5-Phospho-D-ribosyl)anthranilate | cytosol | 2.4.2.18 | 862516.3.1928_5.peg | -
phosphoribosylanthranilate isomerase | N-(5-Phospho-D-ribosyl)anthranilate ⇌ 1-(2-Carboxyphenylamino)-1-deoxy-D-ribulose 5-phosphate | cytosol | 5.3.1.24 | 862516.3.1926_6.peg | -
indole-3-glycerol-phosphate synthase | 1-(2-Carboxyphenylamino)-1-deoxy-D-ribulose 5-phosphate + H+ → C-(3-Indolyl)-glycerol 3-phosphate + CO2 + H2O | cytosol | 4.1.1.48 | 862516.3.1927_9.peg | -
tryptophan synthase (indoleglycerol phosphate) | C-(3-Indolyl)-glycerol 3-phosphate + L-serine → Glyceraldehyde 3-phosphate + H2O + L-tryptophan | cytosol | 4.2.1.20 | 862516.3.1924_10.peg or 862516.3.1925_11.peg | -
(1S,2R)-1-C-(indol-3-yl)glycerol 3-phosphate | C-(3-Indolyl)-glycerol 3-phosphate ⇌ Glyceraldehyde 3-phosphate + Indole | cytosol | 4.2.1.20 | HMPREF0783_RS13485 and HMPREF0783_RS13480 | -
tryptophan synthase (indole) | Indole + L-serine → H2O + L-tryptophan | cytosol | 4.2.1.122, 4.2.1.20 | HMPREF0783_RS13480 and HMPREF0783_RS13485 | -
anthranilate synthase 2 | chorismate + Ammonium → anthranilate + H2O + H+ + Pyruvate | cytosol | 4.1.3.27 | HMPREF0783_RS13510 and HMPREF0783_RS13505 | -

Genes: HMPREF0783_RS10000, HMPREF0783_RS09320, HMPREF0783_RS17385, 862516.3.1928_5.peg, 862516.3.1929_2.peg, 862516.3.1930_1.peg, HMPREF0783_RS13510, HMPREF0783_RS13505, 862516.3.1927_9.peg, 862516.3.1926_6.peg, 862516.3.1924_10.peg, 862516.3.1925_11.peg, HMPREF0783_RS13480, HMPREF0783_RS13485

Subsystem: Tryptophan metabolism